Inositol phosphate metabolism in Enterococcus durans
Subsystem of 53345.74 (emmamglass/Bacterial_Pathogens_GENRE_Database), a genome-scale metabolic model of Enterococcus durans. It holds 5 reactions and 4 genes.
The model file names no subsystems; reactions are grouped by the subsystem or pathway that their identifiers have in BiGG, VMH, KEGG or MetaCyc, so a group may be only a fragment of its pathway.
The model names genes by KEGG entries, such as edu:LIU_07085. These are probably homologs, not this organism's own genes.

1. 1D-myo-Inositol 4-phosphate phosphohydrolase, EC 3.1.3.25
   Inositol 4-phosphate + H2O => Phosphate + L-Inositol  (cytosol)
   Genes: edu:LIU_07085

2. CDPdiacylglycerol:myo-inositol 3-phosphatidyltransferase, EC 2.7.8.11
   L-Inositol + CDP-diacylglycerol <=> 1-Phosphatidyl-myo-inositol + CMP + H+  (cytosol)

3. 1-Phosphatidyl-D-myo-inositol inositolphosphohydrolase, EC 3.1.4.3, 4.6.1.13
   H2O + 1-Phosphatidyl-myo-inositol <=> H+ + Inositol 1-phosphate + 1,2-Diacyl-sn-glycerol  (cytosol)

4. 1D-myo-Inositol 1-phosphate phosphohydrolase, EC 3.1.3.25
   Inositol 1-phosphate + H2O => L-Inositol + Phosphate  (cytosol)
   Genes: edu:LIU_07085

5. scyllo-inositol:NADP+ oxidoreductase, EC 1.1.1.-, 1.1.1.371
   scyllo-Inositol + NADP <=> 2-Inosose + NADPH + H+  (cytosol)
   Genes: colw:A3Q33_12255 or liv:LIV_1702 or dfe:Dfer_4956

Genes: edu:LIU_07085, colw:A3Q33_12255, liv:LIV_1702, dfe:Dfer_4956